One subsystem of The Consensus Genome-Scale Metabolic Model of Yeast (hongzhonglu/digital_cell_course), a genome-scale metabolic model of Saccharomyces cerevisiae S288C: 25 reactions and 21 genes.

1. pyruvate decarboxylase (aldedyde-forming), EC 4.1.1.1
   2-oxobutanoate + H+ => CO2 + propanal  (cytoplasm)
   Genes: PDC6 [YGR087C] or PDC1 [YLR044C] or PDC5 [YLR134W]
   KEGG R00636
   Note: added for FA ester pathways (PR #190)

2. aldehyde dehydrogenase (1-propanol, NAD), EC 1.1.1.-, 1.1.1.1, 1.1.1.284
   H+ + NADH + propanal => NAD + propanol  (cytoplasm)
   Genes: ADH5 [YBR145W] or SFA1 [YDL168W] or ADH1 [YOL086C]
   KEGG R00754
   Note: added for FA ester pathways (PR #190)

3. aldehyde dehydrogenase (1-propanol, NADP), EC 1.1.1.-, 1.1.1.2
   H+ + NADPH + propanal => NADP(+) + propanol  (cytoplasm)
   Genes: ADH7 [YCR105W] or YPR1 [YDR368W] or ADH6 [YMR318C]
   Note: added for FA ester pathways (PR #190)

4. aldehyde dehydrogenase, EC 1.2.1.5
   H2O + NAD + propanal <=> H+ + NADH + propionate  (cytoplasm)
   Genes: ALD2 [YMR170C] or ALD3 [YMR169C] or ALD4 [YOR374W]
   Note: added for FA ester pathways (PR #190)

5. aldehyde dehydrogenase (1-propanol, NAD), EC 1.1.1.1
   H+ + NADH + propanal => NAD + propanol  (mitochondrion)
   Genes: ADH4 [YGL256W] or ADH3 [YMR083W]
   Note: added for FA ester pathways (PR #190)

6. 2-oxo acid decarboxylase, EC 4.1.1.1
   4-methylthio-2-oxobutanoate + H+ <=> CO2 + methional  (cytoplasm)
   Genes: ARO9 [YHR137W]
   KEGG R00636
   Note: added for FA ester pathways (PR #190)

7. aldehyde dehydrogenase (methionol, NAD), EC 1.1.1.-, 1.1.1.1, 1.1.1.284
   H+ + NADH + methional => NAD + methionol  (cytoplasm)
   Genes: ADH5 [YBR145W] or SFA1 [YDL168W] or ADH1 [YOL086C]
   KEGG R00754
   Note: added for FA ester pathways (PR #190)

8. aldehyde dehydrogenase (methionol, NADP), EC 1.1.1.-, 1.1.1.2
   H+ + NADPH + methional => NADP(+) + methionol  (cytoplasm)
   Genes: ADH7 [YCR105W] or YPR1 [YDR368W] or ADH6 [YMR318C]
   Note: added for FA ester pathways (PR #190)

9. aldehyde dehydrogenase (methionol, NAD), EC 1.1.1.1
   H+ + NADH + methional => NAD + methionol  (mitochondrion)
   Genes: ADH4 [YGL256W] or ADH3 [YMR083W]
   Note: added for FA ester pathways (PR #190)

10. pyruvate decarboxylase (hydroxy-phenyl), EC 4.1.1.1
   3-(4-hydroxyphenyl)pyruvate + H+ => CO2 + (4-hydroxyphenyl)acetaldehyde  (cytoplasm)
   Genes: PDC6 [YGR087C] or PDC1 [YLR044C] or PDC5 [YLR134W]
   Note: added for FA ester pathways (PR #190)

11. aldehyde dehydrogenase (tyrosol, NAD), EC 1.1.1.-, 1.1.1.1, 1.1.1.284
   H+ + NADH + (4-hydroxyphenyl)acetaldehyde => NAD + tyrosol  (cytoplasm)
   Genes: ADH5 [YBR145W] or SFA1 [YDL168W] or ADH1 [YOL086C]
   Note: added for FA ester pathways (PR #190)

12. aldehyde dehydrogenase (tyrosol, NADP), EC 1.1.1.-, 1.1.1.2
   H+ + NADPH + (4-hydroxyphenyl)acetaldehyde => NADP(+) + tyrosol  (cytoplasm)
   Genes: ADH7 [YCR105W] or YPR1 [YDR368W] or ADH6 [YMR318C]
   Note: added for FA ester pathways (PR #190)

13. aldehyde dehydrogenase (tyrosol, NAD), EC 1.1.1.1
   H+ + NADH + (4-hydroxyphenyl)acetaldehyde => NAD + tyrosol  (mitochondrion)
   Genes: ADH4 [YGL256W] or ADH3 [YMR083W]
   Note: added for FA ester pathways (PR #190)

14. short-chain-fatty-acid-CoA ligase (propionate), EC 6.2.1.3
   ATP + CoA + propionate <=> AMP + diphosphate + propionyl-CoA  (peroxisome)
   Genes: FAA1 [YOR317W] or FAA2 [YER015W] or FAA3 [YIL009W] or FAA4 [YMR246W]
   Note: added for FA ester pathways (PR #190)

15. ethyl-(2S)-lactate esterase, c, EC 3.1.-.-
   (S)-lactate + ethanol + H+ <=> H2O + ethyl (2S)-lactate  (cytoplasm)
   Genes: IAH1 [YOR126C]
   Note: Volatile esters and polyphosphate curation (PR #337)

16. ethyl-(2R)-lactate esterase, c, EC 3.1.-.-
   (R)-lactate + ethanol + H+ <=> H2O + ethyl (2R)-lactate  (cytoplasm)
   Genes: IAH1 [YOR126C]
   Note: Volatile esters and polyphosphate curation (PR #337)

17. diethyl-succinate esterase, c, EC 3.1.-.-
   2 ethanol + 2 H+ + succinate <=> 2 H2O + diethyl succinate  (cytoplasm)
   Genes: IAH1 [YOR126C]
   Note: Volatile esters and polyphosphate curation (PR #337)

18. monoethyl-succinate esterase, c, EC 3.1.-.-
   ethanol + H+ + succinate <=> H2O + monoethyl succinate  (cytoplasm)
   Genes: IAH1 [YOR126C]
   Note: Volatile esters and polyphosphate curation (PR #337)

19. ethyl-benzoate esterase, c, EC 3.1.-.-
   ethanol + H+ + Benzoate <=> H2O + ethyl benzoate  (cytoplasm)
   Genes: IAH1 [YOR126C]
   Note: Volatile esters and polyphosphate curation (PR #337)

20. ethyl-pyruvate esterase, c, EC 3.1.-.-
   ethanol + H+ + pyruvate <=> H2O + ethyl pyruvate  (cytoplasm)
   Genes: IAH1 [YOR126C]
   Note: Volatile esters and polyphosphate curation (PR #337)

21. benzyl-acetate esterase, c, EC 3.1.-.-
   acetate + H+ + benzyl alcohol <=> H2O + benzyl acetate  (cytoplasm)
   Genes: IAH1 [YOR126C]
   Note: Volatile esters and polyphosphate curation (PR #337)

22. isobutyraldehyde dehydrogenase, c, EC 1.2.1.3
   H2O + isobutyraldehyde + NAD <=> 2 H+ + NADH + isobutyrate  (cytoplasm)
   Genes: ALD4 [YOR374W] or ALD6 [YPL061W]
   KEGG R00538
   Note: Volatile esters and polyphosphate curation (PR #337)

23. ethyl-isobutyrate esterase, c, EC 3.1.-.-
   ethanol + H+ + isobutyrate <=> H2O + ethyl isobutyrate  (cytoplasm)
   Genes: IAH1 [YOR126C]
   Note: Volatile esters and polyphosphate curation (PR #337)

24. 2-methylbutanal dehydrogenase, c, EC 1.2.1.3
   2-methylbutanal + H2O + NAD <=> 2 H+ + NADH + 2-methylbutyrate  (cytoplasm)
   Genes: ALD4 [YOR374W] or ALD6 [YPL061W]
   KEGG R00538
   Note: Volatile esters and polyphosphate curation (PR #337)

25. ethyl-2-methylbutyrate esterase, c, EC 3.1.-.-
   ethanol + H+ + 2-methylbutyrate <=> H2O + ethyl 2-methylbutyrate  (cytoplasm)
   Genes: IAH1 [YOR126C]
   Note: Volatile esters and polyphosphate curation (PR #337)

Subsystem: Fatty acid ester pathway